One subsystem of iCBI665 (maranasgroup/iCTH669), a genome-scale metabolic model of an organism or community that the file does not name: 20 reactions and 21 genes.
The model file names no subsystems; reactions are grouped by the subsystem or pathway that their identifiers have in BiGG, VMH, KEGG or MetaCyc, so a group may be only a fragment of its pathway.

1. Tyrosyl-tRNA synthetase, EC 6.1.1.1
   ATP + tRNATyr + L Tyrosine => AMP + H plus + PPi + L Tyrosyl tRNATyr  (cytosol_0)
   Genes: CLO1313_RS07580_CDS_1

2. Alanyl-tRNA synthetase, EC 6.1.1.7
   L Alanine + ATP + tRNAAla => L Alanyl tRNA + AMP + H plus + PPi  (cytosol_0)
   Genes: CLO1313_RS03875_CDS_1

3. Arginyl-tRNA synthetase, EC 6.1.1.19
   L Arginine + ATP + tRNAArg => AMP + L Arginyl tRNA + H plus + PPi  (cytosol_0)
   Genes: CLO1313_RS13235_CDS_1

4. Asparaginyl-tRNA synthetase, EC 6.1.1.22
   L Asparagine + ATP + tRNAAsn => AMP + Asn tRNAAsn + H plus + PPi  (cytosol_0)
   Genes: CLO1313_RS10955_CDS_1

5. Cysteinyl-tRNA synthetase, EC 6.1.1.16
   ATP + L Cysteine + tRNACys => AMP + L Cysteinyl tRNACys + H plus + PPi  (cytosol_0)
   Genes: CLO1313_RS13835_CDS_1

6. Glutaminyl-tRNA synthetase, EC 6.1.1.18
   ATP + L Glutamine + tRNAGln => AMP + Gln tRNAGln + H plus + PPi  (cytosol_0)
   Genes: CLO1313_RS06610_CDS_1

7. Glycyl-tRNA synthetase, EC 6.1.1.14
   ATP + Glycine + tRNAGly => AMP + Glycyl tRNAGly + H plus + PPi  (cytosol_0)
   Genes: CLO1313_RS04830_CDS_1

8. Histidyl-tRNA synthetase, EC 6.1.1.21
   ATP + L Histidine + tRNAHis => AMP + H plus + L Histidyl tRNAHis + PPi  (cytosol_0)
   Genes: CLO1313_RS04720_CDS_1

9. Isoleucyl-tRNA synthetase, EC 6.1.1.5
   ATP + L Isoleucine + tRNAIle => AMP + H plus + L Isoleucyl tRNAIle + PPi  (cytosol_0)
   Genes: CLO1313_RS07255_CDS_1

10. Leucyl-tRNA synthetase, EC 6.1.1.4
   ATP + L Leucine + tRNALeu => AMP + H plus + L Leucyl tRNA + PPi  (cytosol_0)
   Genes: CLO1313_RS05200_CDS_1

11. Lysyl-tRNA synthetase, EC 6.1.1.6
   ATP + L Lysine + tRNALys => AMP + H plus + L Lysine tRNA Lys + PPi  (cytosol_0)
   Genes: CLO1313_RS02040_CDS_1

12. Methionyl-tRNA synthetase, EC 6.1.1.10
   ATP + L Methionine + tRNAMet => AMP + H plus + L Methionyl tRNA + PPi  (cytosol_0)
   Genes: CLO1313_RS13995_CDS_1

13. Phenylalanyl-tRNA synthetase, EC 6.1.1.20
   ATP + L Phenylalanine + tRNAPhe => AMP + H plus + L Phenylalanyl tRNAPhe + PPi  (cytosol_0)
   Genes: CLO1313_RS10215_CDS_1 or CLO1313_RS10210_CDS_1

14. Prolyl-tRNA synthetase, EC 6.1.1.15
   ATP + L Proline + tRNAPro => AMP + 2 H plus + PPi + L Prolyl tRNAPro  (cytosol_0)
   Genes: CLO1313_RS02525_CDS_1

15. Seryl-tRNA synthetase, EC 6.1.1.11
   ATP + L Serine + tRNASer => AMP + 2 H plus + PPi + L Seryl tRNASer  (cytosol_0)
   Genes: CLO1313_RS00060_CDS_1

16. Threonyl-tRNA synthetase, EC 6.1.1.3
   ATP + L Threonine + tRNAThr => AMP + 2 H plus + PPi + L Threonyl tRNAThr  (cytosol_0)
   Genes: CLO1313_RS05240_CDS_1

17. Tryptophanyl-tRNA synthetase, EC 6.1.1.2
   ATP + tRNATrp + L Tryptophan => AMP + H plus + PPi + L Tryptophanyl tRNATrp  (cytosol_0)
   Genes: CLO1313_RS07755_CDS_1

18. Valyl-tRNA synthetase, EC 6.1.1.9
   ATP + tRNAVal + L Valine => AMP + H plus + PPi + L Valyl tRNAVal  (cytosol_0)
   Genes: CLO1313_RS09625_CDS_1

19. Aspartyl-tRNA synthetase, EC 6.1.1.12, 6.1.1.23
   L Aspartate + ATP + tRNAAsp => AMP + L Aspartyl tRNAAsp + H plus + PPi  (cytosol_0)
   Genes: CLO1313_RS04725_CDS_1 or CLO1313_RS11720_CDS_1

20. Seryl-tRNA synthetase, EC 6.1.1.11
   ATP + L Serine + cpd15573 => AMP + PPi + L Seryl tRNASec  (cytosol_0)
   Genes: CLO1313_RS00060_CDS_1

Genes: CLO1313_RS07580_CDS_1, CLO1313_RS03875_CDS_1, CLO1313_RS13235_CDS_1, CLO1313_RS10955_CDS_1, CLO1313_RS13835_CDS_1, CLO1313_RS06610_CDS_1, CLO1313_RS04830_CDS_1, CLO1313_RS04720_CDS_1, CLO1313_RS07255_CDS_1, CLO1313_RS05200_CDS_1, CLO1313_RS02040_CDS_1, CLO1313_RS13995_CDS_1, CLO1313_RS10215_CDS_1, CLO1313_RS10210_CDS_1, CLO1313_RS02525_CDS_1, CLO1313_RS00060_CDS_1, CLO1313_RS05240_CDS_1, CLO1313_RS07755_CDS_1, CLO1313_RS09625_CDS_1, CLO1313_RS04725_CDS_1, CLO1313_RS11720_CDS_1

Subsystem: tRNA charging